L-tryptophan biosynthesis in Klebsiella variicola
Subsystem of Klebsiella_variicola_Metacyc (JunGeng/Microbiota-D3), a genome-scale metabolic model of Klebsiella variicola. It holds 6 reactions and 5 genes.

1. anthranilate synthase, EC 4.1.3.27
   chorismate + L-glutamine ⇌ anthranilate + L-glutamate + H+ + pyruvate  (system)
   Genes: WP_004148109.1 or WP_012542057.1

2. anthranilate phosphoribosyl transferase;anthranilate phosphoribosyltransferase, EC 2.4.2.18
   N-(5-phosphoribosyl)-anthranilate + diphosphate ⇌ anthranilate + 5-phospho-alpha-D-ribose 1-diphosphate  (system)
   Genes: WP_004148109.1

3. phosphoribosylanthranilate isomerase, EC 5.3.1.24
   N-(5-phosphoribosyl)-anthranilate → 1-(o-carboxyphenylamino)-1'-deoxyribulose 5'-phosphate  (system)
   Genes: WP_012968448.1

4. indole-3-glycerol phosphate synthase, EC 4.1.1.48
   1-(o-carboxyphenylamino)-1'-deoxyribulose 5'-phosphate + H+ → CO2 + (1S,2R)-1-C-(indol-3-yl)glycerol 3-phosphate + H2O  (system)
   Genes: WP_012968448.1

5. Indole-3-glycerol phosphate lyase;;indoleglycerol phosphate aldolase;indole-3-glycerol phosphate lyase, EC 4.1.2.8
   (1S,2R)-1-C-(indol-3-yl)glycerol 3-phosphate ⇌ D-glyceraldehyde 3-phosphate + indole  (system)
   Genes: WP_002901728.1

6. tryptophan synthase;tryptophan synthase beta subunit dimer, EC 4.2.1.122
   indole + L-serine → L-tryptophan + H2O  (system)
   Genes: WP_012542059.1